One subsystem of AGORA2 Haemophilus influenzae 10810, a genome-scale metabolic model of Haemophilus influenzae 10810, version 2.01: 3 reactions and 2 genes.
Reactions are grouped by the subsystem they have in other AGORA2 strains.

1. 6, 7-Dihydropteridine Reductase, EC 1.5.1.34
   6,7-dihydrobiopterin + H+ + NADH → NAD+ + 5,6,7,8-tetrahydrobiopterin  (cytoplasm)
   Genes: HIB_RS07410
   MetaNetX MNXR97436

2. GTP Cyclohydrolase I, EC 3.5.4.16
   GTP + H2O → 7,8-dihydroneopterin 3-triphosphate(4-) + Formate + H+  (cytoplasm)
   Genes: 862964.3.1714_1.peg
   Rhea 17476; KEGG R00424; MetaNetX MNXR100453

3. NADPH:6, 7-Dihydropteridine Oxidoreductase Ec:1.5.1.34
   6,7-dihydrobiopterin + H+ + NADPH → NADP+ + 5,6,7,8-tetrahydrobiopterin  (cytoplasm)
   Genes: HIB_RS07410
   MetaNetX MNXR105334

Subsystem: Tetrahydrobiopterin metabolism